One subsystem of FNEB6-bin-1 (celawson87/reverseEcology), a genome-scale metabolic model of an organism or community that the file does not name: 7 reactions and 3 genes.
The model file names no subsystems; reactions are grouped by the subsystem or pathway that their identifiers have in BiGG, VMH, KEGG or MetaCyc, so a group may be only a fragment of its pathway.

1. rxn04723, EC 1.2.1.-
   H2O + NAD + 3-Methylsalicylaldehyde <-> NADH + 2 H+ + 3-Methylsalicylate  (cytosol)
   Genes: FNEB6-bin-1_CDS_1943

2. 2 naphthylmethanol NAD oxidoreductase, EC 1.1.1.1
   NAD + (2-Naphthyl)methanol <-> NADH + H+ + 2-Naphthaldehyde  (cytosol)
   Genes: FNEB6-bin-1_CDS_2839 or FNEB6-bin-1_CDS_1560

3. rxn04737, EC 1.2.1.-
   H2O + NAD + 2-Naphthaldehyde <-> NADH + 2 H+ + 2-Naphthoic acid  (cytosol)
   Genes: FNEB6-bin-1_CDS_1943

4. salicylaldehyde:NAD+ oxidoreductase, EC 1.2.1.-, 1.2.1.65
   H2O + NAD + Salicylaldehyde <-> NADH + 2 H+ + SALC  (cytosol)
   Genes: FNEB6-bin-1_CDS_1943

5. 1 hydroxymethylnaphthalene NAD oxidoreductase, EC 1.1.1.1
   NAD + 1-Naphthalenemethanol <-> NADH + H+ + 1-Naphthaldehyde  (cytosol)
   Genes: FNEB6-bin-1_CDS_1560 or FNEB6-bin-1_CDS_2839

6. rxn04727, EC 1.2.1.-
   H2O + NAD + 1-Naphthaldehyde <-> NADH + 2 H+ + 1-Naphthoic acid  (cytosol)
   Genes: FNEB6-bin-1_CDS_1943

7. rxn04744, EC 1.2.1.-
   H2O + NAD + 4-Hydroxymethylsalicylaldehyde <-> NADH + 2 H+ + 4-Hydroxymethylsalicylate  (cytosol)
   Genes: FNEB6-bin-1_CDS_1943

Genes: FNEB6-bin-1_CDS_1943, FNEB6-bin-1_CDS_2839, FNEB6-bin-1_CDS_1560

Subsystem: Naphthalene degradation